Pathway: Biofilm formation - Escherichia coli - Escherichia coli SMS-3-5 (environmental)
KEGG pathway ecm02026
Organism: Escherichia coli SMS-3-5 (environmental) (Prokaryotes > Bacteria > Enterobacteria > Escherichia)
Genes are placed on KEGG's reference pathway by orthology. The organism may not use every step.
Class: Cellular Processes > Cellular community - prokaryotes

Bacteria inhabiting a biofilm are protected from physical stress, antimicrobials, and the host immune system, and thereby cause severe medical, environmental, and technical problems. Biofilm formation in Escherichia coli is regulated by two inversely controlled transcriptional feedforward cascades, the FlhDC/FliA cascade and the sigmaS/MlrA/CsgD cascade, which are active in post-exponentially growing and in stationary phase cells, respectively. Their final outputs, flagella production or the synthesis of the biofilm matrix components curli and cellulose, are mutually exclusive due to complementary sigma factor requirements, the abundant DNA-binding regulator FliZ, and opposite regulation by c-di-GMP. The RNA-binding protein CsrA, a central component of the global regulatory system, inhibits synthesis of the poly-N-acetyl-glucosamine (PGA) exopolysaccharide and glycogen and stimulates the expression of the flagellar master regulator FlhDC. CsrA activity is counteracted by two sRNAs, CsrB and CsrC. The lower figure shows that FlhDC, sigmaS, and CsgD, the transcription factors that control large regulons involved in flagellar and biofilm formation, serve as regulatory hubs for multiple environmental signal integration with a series of sRNAs providing distinct inputs.

## Interactions and regulation (reference wiring, genes placed by orthology)
* Key: -> activation, -| inhibition, => induced expression, =| repressed expression, --- binding, -+- dissociation, ..> indirect effect, -/- lost interaction, ... state change.
* crr -> cyaA
* cyaA is linked to crp via 3',5'-Cyclic AMP
* crp => flhD; flhC
* crp -| luxS (indirect effect)
* luxS is linked to R-THMF (relation type not given)
* R-THMF is linked to lsrR (relation type not given)
* lsrR -| EcSMS35_1000 [wza] (indirect effect)
* lsrR -> flu1 (indirect effect)
* dksA -| the complex of flhD + flhC (indirect effect)
* the complex of flhD + flhC => lfgM/flgM; fliA/lafS; EcSMS35_1261 [fliZ]
* fliA/lafS => EcSMS35_3829 [pdeH]
* EcSMS35_3829 [pdeH] is linked to EcSMS35_1954 [ycgR] and EcSMS35_1842 [gmr] via 3',5'-Cyclic diGMP
* EcSMS35_1842 [gmr] -| EcSMS35_1781 [ydaM]; EcSMS35_0917 [mlrA]
* EcSMS35_1781 [ydaM] -> EcSMS35_0917 [mlrA]
* EcSMS35_0917 [mlrA] => csgD
* csgD => csgB; csgA; csgC; EcSMS35_1373 [adrB]; EcSMS35_0415 [adrA]
* EcSMS35_0415 [adrA] is linked to bcsA via 3',5'-Cyclic diGMP
* EcSMS35_1373 [adrB] is linked to bcsA via 3',5'-Cyclic diGMP
* lfgM/flgM -| fliA/lafS
* EcSMS35_1261 [fliZ] -| rpoS
* rpoS => EcSMS35_0993 [yegE]/EcSMS35_1230 [yedQ]; EcSMS35_1842 [gmr]; EcSMS35_1781 [ydaM]; EcSMS35_0917 [mlrA]; csgD; EcSMS35_1373 [adrB]; EcSMS35_0415 [adrA]
* rpoS -| the complex of flhD + flhC (indirect effect)
* EcSMS35_0993 [yegE]/EcSMS35_1230 [yedQ] is linked to EcSMS35_1954 [ycgR] and EcSMS35_1842 [gmr] via 3',5'-Cyclic diGMP
* Guanosine 3'-diphosphate 5'-triphosphate/Guanosine 3',5'-bis(diphosphate) -| the complex of flhD + flhC (indirect effect)
* Guanosine 3'-diphosphate 5'-triphosphate/Guanosine 3',5'-bis(diphosphate) -> rpoS
* barA -> uvrY (phosphorylation)
* sdiA => uvrY
* csrA =| glgC; glgA; malP/glgP
* csrA => flhD; flhC
* arcB -> arcA (phosphorylation)
* rcsC -> yojN (phosphorylation)
* yojN -> rcsB (phosphorylation)
* Glycine is linked to gcvA (relation type not given)
* gcvA -| gcvR
* envZ -> ompR (phosphorylation)
* 3',5'-Cyclic AMP is linked to crp (relation type not given)
* EcSMS35_1781 [ydaM] -> csgD (indirect effect)

## Genes
* crr (EcSMS35_2572): PTS system, glucose-specific IIA component [K02777; EC 2.7.1.-]
* cyaA (EcSMS35_4171): adenylate cyclase, class I [K05851; EC 4.6.1.1]
* crp (EcSMS35_3639): catabolite gene activator [K10914]
* flhD (EcSMS35_1292): flagellar transcriptional activator FlhD [K02403]
* flhC (EcSMS35_1293): flagellar transcriptional activator FlhC [K02402]
* lfgM (EcSMS35_0261): lateral flagellar anti-sigma factor 28 protein LfgM [K02398]
* flgM (EcSMS35_2058): negative regulator of flagellin synthesis FlgM [K02398]
* fliA (EcSMS35_1260): RNA polymerase sigma factor for flagellar operon [K02405]
* lafS (EcSMS35_0282): lateral flagellar sigma factor 28 protein LafS [K02405]
* EcSMS35_1261: FliZ protein [K02425]
* dksA (EcSMS35_0156): RNA polymerase-binding protein DksA [K06204]
* rpoS (EcSMS35_2866): RNA polymerase sigma factor RpoS [K03087]
* EcSMS35_0993: sensory box-containing diguanylate cyclase [K21084; EC 2.7.7.65]
* EcSMS35_1230: diguanylate cyclase (GGDEF) domain protein [K21085; EC 2.7.7.65]
* EcSMS35_3829: cyclic diguanylate phosphodiesterase [K21086; EC 3.1.4.52]
* EcSMS35_1954: putative type IV pilus assembly protein PilZ [K21087]
* EcSMS35_1781: sensory box-containing diguanylate cyclase [K21088; EC 2.7.7.65]
* EcSMS35_1842: sensory box-containing diguanylate cyclase/cyclic diguanylate phosphodiesterase [K14051; EC 3.1.4.52]
* EcSMS35_0917: transcriptional regulator MlrA [K21089]
* csgD (EcSMS35_2093): transcriptional regulator CsgD [K04333]
* csgB (EcSMS35_2090): minor curlin protein CsgB [K04335]
* csgA (EcSMS35_2089): major curlin protein CsgA [K04334]
* csgC (EcSMS35_2088): curli production protein CsgC [K04336]
* EcSMS35_0415: MASE2 domain/diguanylate cyclase [K18968; EC 2.7.7.65]
* EcSMS35_1373: cyclic diguanylate phosphodiesterase (EAL) domain protein [K21090; EC 3.1.4.52]
* bcsA (EcSMS35_3842): cellulose synthase (UDP-forming) [K00694; EC 2.4.1.12]
* luxS (EcSMS35_2809): S-Ribosylhomocysteinase (LuxS) [K07173; EC 4.4.1.21]
* lsrR (EcSMS35_1660): transcriptional repressor LsrR [K11531]
* EcSMS35_1000: polysaccharide biosynthesis/export protein [K01991]
* flu1 (EcSMS35_2249): antigen 43 [K12687]
* sdiA (EcSMS35_1266): regulatory protein SdiA [K07782]
* barA (EcSMS35_2924): sensor histidine kinase/response regulator BarA [K07678; EC 2.7.13.3]
* uvrY (EcSMS35_1269): response regulator UvrY [K07689]
* csrA (EcSMS35_2818): carbon storage regulator [K03563]
* glgC (EcSMS35_3712): glucose-1-phosphate adenylyltransferase [K00975; EC 2.7.7.27]
* glgA (EcSMS35_3711): starch synthase [K00703; EC 2.4.1.21]
* malP (EcSMS35_3698): maltodextrin phosphorylase [K00688; EC 2.4.1.1]
* glgP (EcSMS35_3710): glycogen phosphorylase [K00688; EC 2.4.1.1]
* oxyR (EcSMS35_4409): hydrogen peroxide-inducible genes activator [K04761]
* arcB (EcSMS35_3506): aerobic respiration control sensor protein ArcB [K07648; EC 2.7.13.3]
* arcA (EcSMS35_4952): aerobic respiration control protein ArcA [K07773]
* rcsC (EcSMS35_2367): sensor histidine kinase/response regulator RcsC [K07677; EC 2.7.13.3]
* yojN (EcSMS35_2365): sensor histidine kinase YojN [K07676; EC 2.7.13.3]
* rcsB (EcSMS35_2366): capsular synthesis regulator component B [K07687]
* rcsA (EcSMS35_1233): colanic acid capsular biosynthesis activation protein A [K07781]
* gcvA (EcSMS35_2949): glycine cleavage system transcriptional activator [K03566]
* gcvR (EcSMS35_2626): glycine cleavage system transcriptional repressor [K03567]
* envZ (EcSMS35_3685): osmolarity sensor protein EnvZ [K07638; EC 2.7.13.3]
* ompR (EcSMS35_3686): transcriptional regulatory protein OmpR [K07659]
